Pantothenate and CoA biosynthesis in Gardnerella vaginalis
Subsystem of 2702.475 (emmamglass/bacterialvaginosis_interactions), a genome-scale metabolic model of Gardnerella vaginalis. It holds 9 reactions and 6 genes.
The model file names no subsystems; reactions are grouped by the subsystem or pathway that their identifiers have in BiGG, VMH, KEGG or MetaCyc, so a group may be only a fragment of its pathway.
Identifiers like gva:HMPREF0424_1333 are KEGG genes, often of other species, which seem to stand in for this genome's matching genes.

- Pantoate + NADP <=> 2-Dehydropantoate + NADPH + H+ in the cytosol. (R)-Pantoate:NADP+ 2-oxidoreductase (EC 1.1.1.169), encoded by gva:HMPREF0424_1333.
- 2 Pyruvate + H+ => ALCTT + CO2 in the cytosol. Acetolactate Synthase (EC 2.2.1.6), encoded by gva:HMPREF0424_1043.
- Pantetheine + ATP <=> Phosphopantetheine + ADP + H+ in the cytosol. ATP:pantothenate 4'-phosphotransferase (EC 2.7.1.33, 2.7.1.34), encoded by gva:HMPREF0424_1063.
- ATP + Phosphopantetheine => PPi + Dephospho-CoA in the cytosol. Pantetheine-Phosphate Adenylyltransferase (EC 2.7.7.3), encoded by gva:HMPREF0424_0332.
- Dephospho-CoA + ATP => CoA + ADP + H+ in the cytosol. Dephospho-Coa Kinase (EC 2.7.1.24), encoded by gva:HMPREF0424_0605.
- N-Pantothenoylcysteine + ATP <=> (R)-4'-Phosphopantothenoyl-L-cysteine + ADP + H+ in the cytosol. ATP:pantothenate 4'-phosphotransferase (EC 2.7.1.33), encoded by gva:HMPREF0424_1063.
- apo-ACP + CoA <=> ACP + Adenosine 3-5-bisphosphate in the cytosol. CoA:apo-[acyl-carrier-protein] pantetheinephosphotransferase (EC 2.7.8.-, 2.7.8.7), encoded by gva:HMPREF0424_1194.
- H2O + Pantetheine <=> Cysteamine + PAN in the cytosol. (R)-pantetheine amidohydrolase (EC 3.5.1.92), no gene assigned.
- PAN + ATP <=> 4-phosphopantothenate + ADP + H+ in the cytosol. ATP:pantothenate 4'-phosphotransferase (EC 2.7.1.33), encoded by gva:HMPREF0424_1063.